Lactobacillus sp. HMSC072E07 (Tjmoutinho/Lactobacillus): Galactose metabolism
Organism: Lactobacillus sp. HMSC072E07
17 reactions and 40 genes.
The model file names no subsystems; reactions are grouped by the subsystem or pathway that their identifiers have in BiGG, VMH, KEGG or MetaCyc, so a group may be only a fragment of its pathway.

1. D-Galactonate hydro-lyase, EC 4.2.1.6
   D-Galactonate => H2O + 2-Dehydro-3-deoxy-D-galactonate  (cytosol)
   Genes: (1715100_._3_._peg_._490 or 1715100_._3_._peg_._997) or (1715100_._3_._peg_._490 or 1715100_._3_._peg_._997)

2. UDPglucose 4-epimerase, EC 5.1.3.2
   UDP-glucose <=> UDP-galactose  (cytosol)
   Genes: 1715100_._3_._peg_._1263 or 1715100_._3_._peg_._129

3. UDP-D-galactopyranose furanomutase, EC 5.4.99.9
   UDP-galactose <=> UDP-D-galacto-1,4-furanose  (cytosol)
   Genes: 1715100_._3_._peg_._81

4. UTP:alpha-D-galactose-1-phosphate uridylyltransferase, EC 2.7.7.10
   UTP + D-Galactose 1-phosphate <=> PPi + UDP-galactose  (cytosol)
   Genes: 1715100_._3_._peg_._1264

5. a-galactosidase (stachyose), EC 3.2.1.22
   H2O + Stachyose => Galactose + Melitose  (cytosol)
   Genes: 1715100_._3_._peg_._1194 or 1715100_._3_._peg_._1328 or 1715100_._3_._peg_._1353 or 1715100_._3_._peg_._167 or 1715100_._3_._peg_._1937 or 1715100_._3_._peg_._1970 or 1715100_._3_._peg_._203 or 1715100_._3_._peg_._2273 or 1715100_._3_._peg_._2538 or 1715100_._3_._peg_._2797 or 1715100_._3_._peg_._284 or 1715100_._3_._peg_._411 or 1715100_._3_._peg_._443 or 1715100_._3_._peg_._953

6. melibiose galactohydrolase, EC 3.2.1.22
   H2O + Melibiose <=> D-Glucose + Galactose  (cytosol)
   Genes: 1715100_._3_._peg_._1194 or 1715100_._3_._peg_._1328 or 1715100_._3_._peg_._1353 or 1715100_._3_._peg_._167 or 1715100_._3_._peg_._1937 or 1715100_._3_._peg_._1970 or 1715100_._3_._peg_._203 or 1715100_._3_._peg_._2273 or 1715100_._3_._peg_._2538 or 1715100_._3_._peg_._2797 or 1715100_._3_._peg_._284 or 1715100_._3_._peg_._411 or 1715100_._3_._peg_._443 or 1715100_._3_._peg_._953

7. ATP:D-galactose 1-phosphotransferase, EC 2.7.1.6
   ATP + Galactose <=> ADP + H+ + D-Galactose 1-phosphate  (cytosol)
   Genes: 1715100_._3_._peg_._1262

8. Raffinose galactohydrolase, EC 3.2.1.22
   H2O + Melitose => Sucrose + Galactose  (cytosol)
   Genes: 1715100_._3_._peg_._1194 or 1715100_._3_._peg_._1328 or 1715100_._3_._peg_._1353 or 1715100_._3_._peg_._167 or 1715100_._3_._peg_._1937 or 1715100_._3_._peg_._1970 or 1715100_._3_._peg_._203 or 1715100_._3_._peg_._2273 or 1715100_._3_._peg_._2538 or 1715100_._3_._peg_._2797 or 1715100_._3_._peg_._284 or 1715100_._3_._peg_._411 or 1715100_._3_._peg_._443 or 1715100_._3_._peg_._953

9. sucrose glucohydrolase, EC 3.2.1.10, 3.2.1.20, 3.2.1.48
   H2O + Sucrose => D-Glucose + D-Fructose  (cytosol)
   Genes: (1715100_._3_._peg_._505 or 1715100_._3_._peg_._968) or (1715100_._3_._peg_._359 or 1715100_._3_._peg_._986) or (1715100_._3_._peg_._1004 or 1715100_._3_._peg_._2505 or 1715100_._3_._peg_._900)

10. Lactose 6-phosphate 6-phosphogalactohydrolase, EC 3.2.1.85
   H2O + Lactose-6-phosphate => beta-D-Glucose + 6-Phospho-D-galactose  (cytosol)
   Genes: 1715100_._3_._peg_._1260

11. D-Galactose 6-phosphate ketol-isomerase, EC 5.3.1.26
   6-Phospho-D-galactose <=> D-Tagatose 6-phosphate  (cytosol)
   Genes: 1715100_._3_._peg_._1280 or 1715100_._3_._peg_._1279 or 1715100_._3_._peg_._960

12. UTP:D-Tagatose 6-phosphate 1-phosphotransferase, EC 2.7.1.11
   UTP + D-Tagatose 6-phosphate <=> UDP + H+ + D-Tagatose 1,6-biphosphate  (cytosol)
   Genes: 1715100_._3_._peg_._2618

13. CTP:D-Tagatose 6-phosphate 1-phosphotransferase, EC 2.7.1.11
   CTP + D-Tagatose 6-phosphate <=> H+ + CDP + D-Tagatose 1,6-biphosphate  (cytosol)
   Genes: 1715100_._3_._peg_._2618

14. ATP:D-tagatose-6-phosphate 1-phosphotransferase, EC 2.7.1.11, 2.7.1.144, 2.7.1.56
   ATP + D-Tagatose 6-phosphate <=> ADP + H+ + D-Tagatose 1,6-biphosphate  (cytosol)
   Genes: ((1715100_._3_._peg_._1009 or 1715100_._3_._peg_._1276 or 1715100_._3_._peg_._1878) and 1715100_._3_._peg_._2024) or 1715100_._3_._peg_._2038 or 1715100_._3_._peg_._2618 or 1715100_._3_._peg_._1262

15. ITP:D-Tagatose 6-phosphate 1-phosphotransferase, EC 2.7.1.11
   ITP + D-Tagatose 6-phosphate <=> H+ + IDP + D-Tagatose 1,6-biphosphate  (cytosol)
   Genes: 1715100_._3_._peg_._2618

16. D-tagatose 1,6-bisphosphate D-glyceraldehyde-3-phosphate-lyase (glycerone-phosphate-forming), EC 4.1.2.40
   D-Tagatose 1,6-biphosphate <=> Glycerone-phosphate + Glyceraldehyde3-phosphate  (cytosol)
   Genes: 1715100_._3_._peg_._1077 or 1715100_._3_._peg_._1277

17. rxn03838, EC 3.2.1.22
   H2O + Manninotriose => Galactose + Melibiose  (cytosol)
   Genes: 1715100_._3_._peg_._1194 or 1715100_._3_._peg_._1328 or 1715100_._3_._peg_._1353 or 1715100_._3_._peg_._167 or 1715100_._3_._peg_._1937 or 1715100_._3_._peg_._1970 or 1715100_._3_._peg_._203 or 1715100_._3_._peg_._2273 or 1715100_._3_._peg_._2538 or 1715100_._3_._peg_._2797 or 1715100_._3_._peg_._284 or 1715100_._3_._peg_._411 or 1715100_._3_._peg_._443 or 1715100_._3_._peg_._953

Genes: 1715100_._3_._peg_._2618, 1715100_._3_._peg_._1009, 1715100_._3_._peg_._1276, 1715100_._3_._peg_._1878, 1715100_._3_._peg_._2024, 1715100_._3_._peg_._2038, 1715100_._3_._peg_._1262, 1715100_._3_._peg_._490, 1715100_._3_._peg_._997, 1715100_._3_._peg_._1263, 1715100_._3_._peg_._129, 1715100_._3_._peg_._1077, 1715100_._3_._peg_._1277, 1715100_._3_._peg_._505, 1715100_._3_._peg_._968, 1715100_._3_._peg_._359, 1715100_._3_._peg_._986, 1715100_._3_._peg_._1004, 1715100_._3_._peg_._2505, 1715100_._3_._peg_._900, 1715100_._3_._peg_._81, 1715100_._3_._peg_._1280, 1715100_._3_._peg_._1279, 1715100_._3_._peg_._960, 1715100_._3_._peg_._1194, 1715100_._3_._peg_._1328, 1715100_._3_._peg_._1353, 1715100_._3_._peg_._167, 1715100_._3_._peg_._1937, 1715100_._3_._peg_._1970, 1715100_._3_._peg_._203, 1715100_._3_._peg_._2273, 1715100_._3_._peg_._2538, 1715100_._3_._peg_._2797, 1715100_._3_._peg_._284, 1715100_._3_._peg_._411, 1715100_._3_._peg_._443, 1715100_._3_._peg_._953, 1715100_._3_._peg_._1264, 1715100_._3_._peg_._1260